One subsystem of Unified Creole Potato Metabolic Model (oquinterol/GEMs-Phureja-Creole), a genome-scale metabolic model of an organism or community that the file does not name: 3 reactions.
The model file names no subsystems; reactions are grouped by the subsystem or pathway that their identifiers have in BiGG, VMH, KEGG or MetaCyc, so a group may be only a fragment of its pathway.

1. RXN-91, EC 2.4.1.-
   UDP-glucose + Ferulaldehyde ⇌ UDP + 2-methoxy-4-[(1E)-3-oxoprop-1-en-1-yl]phenyl beta-D-glucopyranoside  (cytosol)

2. RXN-92, EC 2.4.1.-
   UDP-glucose + Sinapaldehyde ⇌ UDP + (E)-sinapaldehyde glucopyranoside  (cytosol)

3. RXN-95, EC 2.4.1.-
   UDP-glucose + Dihydroconiferyl alcohol ⇌ UDP + dihydroconiferyl alcohol glucoside  (cytosol)

Subsystem: monolignol glucosides biosynthesis